One subsystem of E. coli iJR904 (bioasp/meneco-pp), a genome-scale metabolic model of an organism or community that the file does not name: 43 reactions.
The model file names no subsystems; reactions are grouped by the subsystem or pathway that their identifiers have in BiGG, VMH, KEGG or MetaCyc, so a group may be only a fragment of its pathway.

1. D-alanine-D-alanine ligase (reversible), EC 6.3.2.4
   2 ala-D + ATP C10H12N5O13P3 <-> ADP C10H12N5O10P2 + H+ + D-Alanyl-D-alanine + Phosphate  (cytosol)

2. Ethanolamine ammonia-lyase, EC 4.3.1.7
   Ethanolamine -> Ammonium + Acetaldehyde  (cytosol)

3. Glucosamine-1-phosphate N-acetyltransferase, EC 2.3.1.157, 2.3.1.4
   Acetyl-CoA + D-Glucosamine 1-phosphate -> H+ + N-Acetyl-D-glucosamine 1-phosphate + Coenzyme A  (cytosol)

4. UDP-N-acetylglucosamine diphosphorylase, EC 2.7.7.23
   N-Acetyl-D-glucosamine 1-phosphate + H+ + UTP C9H11N2O15P3 -> UDP-N-acetyl-D-glucosamine + Diphosphate  (cytosol)

5. UDP-N-acetylglucosamine:undecaprenylphosphate N-acetylglucosamine -1-phosphate transferase
   UDP-N-acetyl-D-glucosamine + Undecaprenyl phosphate -> Undecaprenyl diphospho N-acetyl-glucosamine + UMP C9H11N2O9P  (cytosol)

6. UDP-N-acetyl-D-mannosaminuronic acid transferase, EC 2.4.1.180
   UDP-N-acetyl-D-mannosaminouronate + Undecaprenyl diphospho N-acetyl-glucosamine -> H+ + Undecaprenyl-diphospho-N-acetylglucosamine-N-acetylmannosaminuronate + UDP C9H11N2O12P2  (cytosol)

7. DTDP-N-4-acetamido-4,6-dideoxy-D-galactose transferase, EC 2.4.1.325
   DTDP-4-acetamido-4,6-dideoxy-D-galactose + Undecaprenyl-diphospho-N-acetylglucosamine-N-acetylmannosaminuronate -> H+ + DTDP C10H13N2O11P2 + Undecaprenyl-diphospho N-acetylglucosamine-N-acetylmannosaminuronate-N-acetamido-4,6-dideoxy-D-galactose  (cytosol)

8. UDP-N-acetylglucosamine 1-carboxyvinyltransferase, EC 2.5.1.7
   Phosphoenolpyruvate + UDP-N-acetyl-D-glucosamine -> UDP-N-acetyl-3-O-(1-carboxyvinyl)-D-glucosamine + Phosphate  (cytosol)

9. UDP-N-acetylenolpyruvoylglucosamine reductase, EC 1.3.1.98
   H+ + Nicotinamide adenine dinucleotide phosphate - reduced + UDP-N-acetyl-3-O-(1-carboxyvinyl)-D-glucosamine -> Nicotinamide adenine dinucleotide phosphate + UDP-N-acetylmuramate  (cytosol)

10. Glucose-1-phosphate thymidylyltransferase, EC 2.7.7.24
   DTTP C10H13N2O14P3 + D-Glucose 1-phosphate + H+ -> DTDPglucose + Diphosphate  (cytosol)

11. DTDPglucose 4,6-dehydratase, EC 4.2.1.46
   DTDPglucose -> H2O + DTDP-4-dehydro-6-deoxy-D-glucose  (cytosol)

12. DTDP-4-amino-4,6-dideoxy-D-glucose transaminase, EC 2.6.1.59
   DTDP-4-dehydro-6-deoxy-D-glucose + glu-L -> 2-Oxoglutarate + DTDP-4-amino-4,6-dideoxy-D-galactose  (cytosol)

13. DTDP-4-amino-4,6-dideoxy-D-glucose acetyltransferase, EC 2.3.1.210
   Acetyl-CoA + DTDP-4-amino-4,6-dideoxy-D-galactose -> H+ + Coenzyme A + DTDP-4-acetamido-4,6-dideoxy-D-galactose  (cytosol)

14. DTDP-4-dehydrorhamnose 3,5-epimerase, EC 5.1.3.13
   DTDP-4-dehydro-6-deoxy-D-glucose -> DTDP-4-dehydro-6-deoxy-L-mannose  (cytosol)

15. DTDP-4-dehydrorhamnose reductase, EC 1.1.1.133
   DTDP-4-dehydro-6-deoxy-L-mannose + H+ + Nicotinamide adenine dinucleotide phosphate - reduced -> Nicotinamide adenine dinucleotide phosphate + DTDP-L-rhamnose  (cytosol)

16. UTP-glucose-1-phosphate uridylyltransferase (irreversible), EC 2.7.7.64, 2.7.7.9
   D-Glucose 1-phosphate + H+ + UTP C9H11N2O15P3 -> UDPglucose + Diphosphate  (cytosol)

17. Lipopolysaccharide synthesis (Ecoli)
   3 adphep-LD + 2 CDPethanolamine C11H19N4O11P2 + 3 CMP-3-deoxy-D-manno-octulosonate + KDO(2)-lipid (A) + 2 UDPglucose -> 3 ADP C10H12N5O10P2 + Lipopolysaccharide (Ecoli) + 10 H+ + 2 CDP C9H12N3O11P2 + 3 CMP C9H12N3O8P + 2 UDP C9H11N2O12P2  (cytosol)

18. Ethanolamine phosphotransferase, EC 2.7.8.1
   CMP C9H12N3O8P + H+ + 0.02 Phosphatidylethanolamine (ecoli) <-> 0.02 1,2-Diacylglycerol (E.coli) + CDPethanolamine C11H19N4O11P2  (cytosol)

19. Diacylglycerol kinase
   0.02 1,2-Diacylglycerol (E.coli) + ATP C10H12N5O13P3 -> ADP C10H12N5O10P2 + 0.02 Phosphatidate (E.coli) + H+  (cytosol)

20. Phosphatidate phosphatase
   H2O + 0.02 Phosphatidate (E.coli) -> 0.02 1,2-Diacylglycerol (E.coli) + Phosphate  (cytosol)

21. UDPglucose 6-dehydrogenase, EC 1.1.1.22
   H2O + 2 Nicotinamide adenine dinucleotide + UDPglucose -> 3 H+ + UDP-D-glucuronate + 2 Nicotinamide adenine dinucleotide - reduced  (cytosol)

22. Glutamate racemase, EC 5.1.1.3
   glu-D <-> glu-L  (cytosol)

23. GDP-D-mannose dehydratase, EC 4.2.1.47
   GDP-D-mannose -> GDP-4-dehydro-6-deoxy-D-mannose + H2O  (cytosol)

24. GDP-4-oxo-L-fucose reductase, EC 1.1.1.271
   GDP-4-oxo-L-fucose + H+ + Nicotinamide adenine dinucleotide phosphate - reduced -> Nicotinamide adenine dinucleotide phosphate + GDP-L-fucose  (cytosol)

25. Myo-inositol 1-phosphatase, EC 3.1.3.25
   H2O + mi1p-D -> Myo-Inositol + Phosphate  (cytosol)

26. Phospholipase A (phosphatidylglycerol)
   H2O + 0.02 Phosphatidylglycerol (Ecoli) -> H+ + 0.02 Acyl-glycerophosphoglycerol (E.coli) + 0.07 Hexadecenoate (n-C16:1) + 0.02 Tetradecanoate (n-C14:0) + 0.5 Octadecenoate (n-C18:1) + 0.36 Hexadecanoate (n-C16:0) + 0.05 Tetradecenoate (n-C14:1)  (cytosol)

27. Lysophospholipase L (acyl-glycerophosphoglycerol)
   0.02 Acyl-glycerophosphoglycerol (E.coli) + H2O -> H+ + 0.07 Hexadecenoate (n-C16:1) + Glycerophosphoglycerol + 0.02 Tetradecanoate (n-C14:0) + 0.5 Octadecenoate (n-C18:1) + 0.36 Hexadecanoate (n-C16:0) + 0.05 Tetradecenoate (n-C14:1)  (cytosol)

28. Acyl-[acyl-carrier-protein] synthetase  (n-C16:0), EC 6.2.1.20
   ACP + ATP C10H12N5O13P3 + Hexadecanoate (n-C16:0) -> Palmitoyl-ACP (n-C16:0ACP) + Diphosphate + AMP C10H12N5O7P  (cytosol)

29. Acyl-[acyl-carrier-protein] synthetase  (n-C16:1)
   ACP + ATP C10H12N5O13P3 + Hexadecenoate (n-C16:1) -> Cis-hexadec-9-enoyl-[acyl-carrier protein] (n-C16:1) + Diphosphate + AMP C10H12N5O7P  (cytosol)

30. Acyl-[acyl-carrier-protein] synthetase  (n-C18:1)
   ACP + ATP C10H12N5O13P3 + Octadecenoate (n-C18:1) -> Cis-octadec-11-enoyl-[acyl-carrier protein] (n-C18:1) + Diphosphate + AMP C10H12N5O7P  (cytosol)

31. Lysophospholipase L (acyl transfer to phosphatidylglycerol)
   0.02 Acyl-glycerophosphoglycerol (E.coli) + 0.02 Phosphatidylglycerol (Ecoli) -> Glycerophosphoglycerol + 0.02 Acyl phosphatidylglycerol (E.coli)  (cytosol)

32. Phosphlipase A (phosphatidylethanolamine)
   H2O + 0.02 Phosphatidylethanolamine (ecoli) -> H+ + 0.07 Hexadecenoate (n-C16:1) + 0.02 Tetradecanoate (n-C14:0) + 0.5 Octadecenoate (n-C18:1) + 0.36 Hexadecanoate (n-C16:0) + 0.02 Acyl-glycerophosphoethanolamine (E.coli) + 0.05 Tetradecenoate (n-C14:1)  (cytosol)

33. Lysophospholipase L (acyl-glycerophosphoethanolamine)
   0.02 Acyl-glycerophosphoethanolamine (E.coli) + H2O -> Sn-Glycero-3-phosphoethanolamine + H+ + 0.07 Hexadecenoate (n-C16:1) + 0.02 Tetradecanoate (n-C14:0) + 0.5 Octadecenoate (n-C18:1) + 0.36 Hexadecanoate (n-C16:0) + 0.05 Tetradecenoate (n-C14:1)  (cytosol)

34. Lysophospholipase L (acyl transfer to phosphatidylglycerol)
   0.02 Acyl-glycerophosphoethanolamine (E.coli) + 0.02 Phosphatidylglycerol (Ecoli) -> Sn-Glycero-3-phosphoethanolamine + 0.02 Acyl phosphatidylglycerol (E.coli)  (cytosol)

35. Phospholipase A (phosphatidylcholine)
   H2O + 0.02 Phosphatidylcholine (E.coli) -> 0.02 Acyl-glycerophosphocholine + H+ + 0.07 Hexadecenoate (n-C16:1) + 0.02 Tetradecanoate (n-C14:0) + 0.5 Octadecenoate (n-C18:1) + 0.36 Hexadecanoate (n-C16:0) + 0.05 Tetradecenoate (n-C14:1)  (cytosol)

36. Lysophospholipase L (acyl-glycerophosphocholine)
   0.02 Acyl-glycerophosphocholine + H2O -> Sn-Glycero-3-phosphocholine + H+ + 0.07 Hexadecenoate (n-C16:1) + 0.02 Tetradecanoate (n-C14:0) + 0.5 Octadecenoate (n-C18:1) + 0.36 Hexadecanoate (n-C16:0) + 0.05 Tetradecenoate (n-C14:1)  (cytosol)

37. Lysophospholipase L (acyl transfer to phosphatidylglycerol)
   0.02 Acyl-glycerophosphocholine + 0.02 Phosphatidylglycerol (Ecoli) -> Sn-Glycero-3-phosphocholine + 0.02 Acyl phosphatidylglycerol (E.coli)  (cytosol)

38. UDP-N-acetyl-D-mannosamine oxidoreductase, EC 1.1.1.336
   H2O + 2 Nicotinamide adenine dinucleotide + UDP-N-acetyl-D-mannosamine -> 3 H+ + UDP-N-acetyl-D-mannosaminouronate + 2 Nicotinamide adenine dinucleotide - reduced  (cytosol)

39. UDP-N-acetylmuramoyl-L-alanyl-D-glutamate synthetase, EC 6.3.2.9
   ATP C10H12N5O13P3 + glu-D + UDP-N-acetylmuramoyl-L-alanine -> UDP-N-acetylmuramoyl-L-alanyl-D-glutamate + ADP C10H12N5O10P2 + H+ + Phosphate  (cytosol)

40. UDP-N-acetylmuramoyl-L-alanyl-D-glutamyl-meso-2,6-diaminopimelate synthetase, EC 6.3.2.13
   Meso-2,6-Diaminoheptanedioate + ATP C10H12N5O13P3 + UDP-N-acetylmuramoyl-L-alanyl-D-glutamate -> ADP C10H12N5O10P2 + H+ + UDP-N-acetylmuramoyl-L-alanyl-D-gamma-glutamyl-meso-2,6-diaminopimelate + Phosphate  (cytosol)

41. Undecaprenyl-diphosphatase
   H2O + Undecaprenyl diphosphate -> H+ + Undecaprenyl phosphate + Phosphate  (cytosol)

42. Phospho-N-acetylmuramoyl-pentapeptide-transferase (meso-2,6-diaminopimelate), EC 2.7.8.13
   Undecaprenyl phosphate + UDP-N-acetylmuramoyl-L-alanyl-D-glutamyl-meso-2,6-diaminopimeloyl-D-alanyl-D-alanine -> Undecaprenyl-diphospho-N-acetylmuramoyl-L-alanyl-D-glutamyl-meso-2,6-diaminopimeloyl-D-alanyl-D-alanine + UMP C9H11N2O9P  (cytosol)

43. UDPgalactopyranose mutase, EC 5.4.99.9
   UDPgalactose -> UDP-D-galacto-1,4-furanose  (cytosol)

Subsystem: Cell Envelope Biosynthesis